Lactobacillus reuteri strain ZLR003 (Tjmoutinho/Lactobacillus): Riboflavin metabolism
Organism: Limosilactobacillus reuteri
8 reactions and 6 genes.
The model file names no subsystems; reactions are grouped by the subsystem or pathway that their identifiers have in BiGG, VMH, KEGG or MetaCyc, so a group may be only a fragment of its pathway.

1. D-ribulose 5-phosphate formate-lyase (L-3,4-dihydroxybutan-2-one 4-phosphate-forming), EC 4.1.99.12
   D-Ribulose5-phosphate -> Formate + H+ + 3-4-dihydroxy-2-butanone4-phosphate  (cytosol)
   Genes: (1598__SBML_DOToSBML_DOT__peg_._1072 or 1598__SBML_DOToSBML_DOT__peg_._239) and 1598__SBML_DOToSBML_DOT__peg_._239

2. 5-amino-6-(D-ribitylamino)uracil butanedionetransferase, EC 2.5.1.78
   4--1-D-Ribitylamino-5-aminouracil + 3-4-dihydroxy-2-butanone4-phosphate <-> 2 H2O + Phosphate + H+ + 6-7-Dimethyl-8--1-D-ribityllumazine  (cytosol)
   Genes: 1598__SBML_DOToSBML_DOT__peg_._238

3. 6,7-Dimethyl-8-(1-D-ribityl)lumazine:6,7-dimethyl-8-(1-D-ribityl)lumazine 2,3-butanediyltransferase, EC 2.5.1.9
   H+ + 2 6-7-Dimethyl-8--1-D-ribityllumazine -> Riboflavin + 4--1-D-Ribitylamino-5-aminouracil  (cytosol)
   Genes: 1598__SBML_DOToSBML_DOT__peg_._240

4. ATP:riboflavin 5'-phosphotransferase, EC 2.7.1.26
   ATP + Riboflavin <-> ADP + FMN + H+  (cytosol)
   Genes: 1598__SBML_DOToSBML_DOT__peg_._421 and 1598__SBML_DOToSBML_DOT__peg_._421

5. ATP:FMN adenylyltransferase, EC 2.7.7.2
   ATP + FMN -> PPi + FAD  (cytosol)
   Genes: 1598__SBML_DOToSBML_DOT__peg_._421 and 1598__SBML_DOToSBML_DOT__peg_._421

6. GTP 7,8-8,9-dihydrolase (diphosphate-forming), EC 3.5.4.25
   3 H2O + GTP -> PPi + Formate + 3 H+ + 2,5-Diamino-6-(5'-phosphoribosylamino)-4-pyrimidineone  (cytosol)
   Genes: 1598__SBML_DOToSBML_DOT__peg_._239

7. 2,5-Diamino-6-hydroxy-4-(5-phosphoribosylamino)-pyrimidine 2-aminohydrolase, EC 3.5.4.26
   H2O + H+ + 2,5-Diamino-6-(5'-phosphoribosylamino)-4-pyrimidineone -> NH3 + 5-Amino-6--5-phosphoribosylaminouracil  (cytosol)
   Genes: 1598__SBML_DOToSBML_DOT__peg_._241 and 1598__SBML_DOToSBML_DOT__peg_._241

8. 5-amino-6-(5-phosphoribitylamino)uracil:NADP+ 1'-oxidoreductase, EC 1.1.1.193
   NADP + 5-Amino-6--5-phosphoribitylaminouracil <-> NADPH + H+ + 5-Amino-6--5-phosphoribosylaminouracil  (cytosol)
   Genes: 1598__SBML_DOToSBML_DOT__peg_._241 or 1598__SBML_DOToSBML_DOT__peg_._241

Genes: 1598__SBML_DOToSBML_DOT__peg_._1072, 1598__SBML_DOToSBML_DOT__peg_._239, 1598__SBML_DOToSBML_DOT__peg_._421, 1598__SBML_DOToSBML_DOT__peg_._238, 1598__SBML_DOToSBML_DOT__peg_._240, 1598__SBML_DOToSBML_DOT__peg_._241